One subsystem of BPE_RA11 (Devlin-Moyer/macaw), a genome-scale metabolic model of an organism or community that the file does not name: 6 reactions and 5 genes.

reaction | equation | compartment | EC | gene rule | PMID
3,4 dihydroxy-2-butanone-4-phosphate synthase;3,4-dihydroxy-2-butanone-4-phosphate synthase;3,4-dihydroxy-2-butanone 4-phosphate synthase | D-ribulose 5-phosphate → 1-deoxy-L-glycero-tetrulose 4-phosphate + formate + H+ | system | 4.1.99.12 | BP0471 or BP3484 | -
6,7-dimethyl-8-ribityllumazine synthase | 5-amino-6-(D-ribitylamino)uracil + 1-deoxy-L-glycero-tetrulose 4-phosphate → 6,7-dimethyl-8-(1-D-ribityl)lumazine + H+ + phosphate + 2 H2O | system | 2.5.1.78 | BP3485 | -
riboflavine synthetase;riboflavin synthase;riboflaving synthase | 2 6,7-dimethyl-8-(1-D-ribityl)lumazine + H+ → 5-amino-6-(D-ribitylamino)uracil + riboflavin | system | 2.5.1.9 | BP2874 | -
riboflavin kinase | ATP + riboflavin → ADP + FMN + H+ | system | 2.7.1.26 | BP1754 | -
FAD synthetase;FMN adenylyltransferase | ATP + FMN + H+ → FAD + diphosphate | system | 2.7.7.2 | BP1754 | -
GTP cyclohydrolase II | GTP + 3 H2O → 2,5-diamino-6-(5-phospho-D-ribosylamino)pyrimidin-4(3H)-one + formate + diphosphate + 2 H+ | system | 3.5.4.25 | BP3484 | -

Subsystem: flavin biosynthesis III (fungi)